Nicotinate and nicotinamide metabolism in Planococcus antarcticus DSM 14505
Subsystem of KBase model GCF_001687565.2, a genome-scale metabolic model of Planococcus antarcticus DSM 14505. It holds 12 reactions and 11 genes.
The model file names no subsystems; reactions are grouped by the subsystem or pathway that their identifiers have in BiGG, VMH, KEGG or MetaCyc, so a group may be only a fragment of its pathway.

1. Nicotinamide ribonucleotide phosphohydrolase (rxn01670_c0), EC 3.1.3.5
   H2O + Nicotinamide ribonucleotide => Phosphate + N-Ribosylnicotinamide  (cytosol)
   Genes: BBH88_RS14335 and BBH88_RS14340

2. N-Ribosylnicotinamide:orthophosphate ribosyltransferase (rxn01646_c0), EC 2.4.2.1
   Phosphate + N-Ribosylnicotinamide <=> H+ + Nicotinamide + Ribose 1-phosphate  (cytosol)
   Genes: BBH88_RS10600

3. Nicotinamide amidohydrolase (rxn00938_c0), EC 3.5.1.19, 3.5.1.4
   H2O + Nicotinamide => NH3 + Niacin  (cytosol)
   Genes: BBH88_RS08715

4. Nicotinate D-ribonucleoside:orthophosphate ribosyltransferase (rxn01647_c0), EC 2.4.2.1
   Phosphate + Nicotinate D-ribonucleoside <=> H+ + Niacin + Ribose 1-phosphate  (cytosol)
   Genes: BBH88_RS10600

5. Nicotinate D-ribonucleotide:diphosphate phosphoribosyltransferase (rxn01265_c0), EC 2.4.2.11
   PPi + Nicotinate ribonucleotide <=> PRPP + Niacin  (cytosol)
   Genes: BBH88_RS04825

6. Nicotinate-nucleotide:pyrophosphate phosphoribosyltransferase (carboxylating) (rxn02402_c0), EC 2.4.2.19
   H+ + PRPP + Quinolinate => CO2 + PPi + Nicotinate ribonucleotide  (cytosol)
   Genes: BBH88_RS13670

7. Nicotinate D-ribonucleotide phosphohydrolase (rxn02400_c0), EC 3.1.3.5
   H2O + Nicotinate ribonucleotide => Phosphate + Nicotinate D-ribonucleoside  (cytosol)
   Genes: BBH88_RS14335 and BBH88_RS14340

8. ATP:nicotinamide-nucleotide adenylyltransferase (rxn02155_c0), EC 2.7.7.1, 2.7.7.18
   ATP + Nicotinate ribonucleotide <=> PPi + Deamido-NAD  (cytosol)
   Genes: BBH88_RS07880

9. deamido-NAD+:ammonia ligase (AMP-forming) (rxn00138_c0), EC 6.3.1.5, 6.3.5.1
   ATP + NH3 + Deamido-NAD => NAD + PPi + AMP + 2 H+  (cytosol)
   Genes: BBH88_RS04830

10. ATP:NAD+ 2'-phosphotransferase (rxn00077_c0), EC 2.7.1.23
   ATP + NAD <=> NADP + ADP + H+  (cytosol)
   Genes: BBH88_RS12885

11. L-aspartate:oxygen oxidoreductase (rxn00338_c0), EC 1.4.3.16
   O2 + L-Aspartate => H2O2 + H+ + Iminoaspartate  (cytosol)
   Genes: BBH88_RS13665

12. glycerone phosphate:iminosuccinate alkyltransferase (cyclizing) (rxn02988_c0), EC 2.5.1.72
   Glycerone-phosphate + Iminoaspartate => 2 H2O + Phosphate + Quinolinate  (cytosol)
   Genes: BBH88_RS13675

Genes: BBH88_RS13675, BBH88_RS14335, BBH88_RS14340, BBH88_RS13670, BBH88_RS08715, BBH88_RS07880, BBH88_RS10600, BBH88_RS04825, BBH88_RS12885, BBH88_RS13665, BBH88_RS04830